Phosphatidylcholine Biosynthesis PC(20:5(5Z,8Z,11Z,14Z,17Z)/20:4(5Z,8Z,11Z,14Z)) (PW168278)

Organism: Rattus norvegicus
Category: Metabolic
Propagated by homology from PW015654

Summary
Phosphatidylcholines (PC) are a class of phospholipids that incorporate a phosphocholine headgroup into a diacylglycerol backbone. They are the most abundant phospholipid in eukaryotic cell membranes and has both structural and signalling roles. In eukaryotes, there exist two phosphatidylcholine biosynthesis pathways: the Kennedy pathway and the methylation pathway. The Kennedy pathway begins with the direct phosphorylation of free choline into phosphocholine followed by conversion into CDP-choline and subsequently phosphatidylcholine. It is the major synthesis route in animals. The methylation pathway involves the 3 successive methylations of phosphatidylethanolamine to form phosphatidylcholine. The first reaction of the Kennedy pathway involves the cytosol-localized enzyme choline/ethanolamine kinase catalyzing the conversion of choline into phosphocholine. Second, choline-phosphate cytidylyltransferase, localized to the endoplasmic reticulum membrane, catalyzes the conversion of phosphocholine to CDP-choline. Last, choline/ethanolaminephosphotransferase catalyzes phosphatidylcholine biosynthesis from CDP-choline. It requires either magnesium or manganese ions as cofactors. A parallel Kennedy pathway forms phosphatidylethanolamine from ethanolamine - the only difference being a different enzyme, ethanolamine-phosphate cytidylyltransferase, catalyzing the second step. Phosphatidylethanolamine is also synthesized from phosphatidylserine in the mitochondrial membrane by phosphatidylserine decarboxylase. Phosphatidylethanolamine funnels into the methylation pathway in which phosphatidylethanolamine N-methyltransferase (PEMT) then catalyzes three sequential N-methylation steps to convert phosphatidylethanolamine to phosphatidylcholine. PEMT uses S-adenosyl-L-methionine as a methyl donor.

Proteins
Ethanolamine-phosphate cytidylyltransferase (Pcyt2, Q6AZ30); Ethanolamine-phosphate cytidylyltransferase (Pcyt2, O88637); Phosphatidylethanolamine N-methyltransferase (Pemt, Q08388); Phosphatidylethanolamine N-methyltransferase (Pemt, Q5BK89); Choline-phosphate cytidylyltransferase; Choline/ethanolamine kinase; Choline/EthanolaminePhosphoTransferase

Genes in the diagram
Pcyt1b, Etnk2, Selenoi, Pisd

Metabolites
Adenosine diphosphate; Adenosine triphosphate; Carbon dioxide; CDP-Choline; CDP-ethanolamine; Choline; Cytidine monophosphate; Cytidine triphosphate; DG(20:5(5Z,8Z,11Z,14Z,17Z)/20:4(5Z,8Z,11Z,14Z)/0:0); Ethanolamine; Hydrogen Ion; O-Phosphoethanolamine; PC(20:5(5Z,8Z,11Z,14Z,17Z)/20:4(5Z,8Z,11Z,14Z)); PE(20:5(5Z,8Z,11Z,14Z,17Z)/20:4(5Z,8Z,11Z,14Z)); PE-NMe(20:5(5Z,8Z,11Z,14Z,17Z)/20:4(5Z,8Z,11Z,14Z)); PE-NMe2(20:5(5Z,8Z,11Z,14Z,17Z)/20:4(5Z,8Z,11Z,14Z)); Phosphorylcholine; PS(20:5(5Z,8Z,11Z,14Z,17Z)/20:4(5Z,8Z,11Z,14Z)); Pyrophosphate; S-Adenosylhomocysteine; S-Adenosylmethionine

Reactions among these elements
1. Ethanolamine + Adenosine triphosphate => O-Phosphoethanolamine + Adenosine diphosphate + Hydrogen Ion; enzyme: Choline/ethanolamine kinase (Chka)
2. Cytidine triphosphate + O-Phosphoethanolamine => Pyrophosphate + CDP-ethanolamine; enzyme: Ethanolamine-phosphate cytidylyltransferase (Pcyt2)
3. CDP-ethanolamine + DG(20:5(5Z,8Z,11Z,14Z,17Z)/20:4(5Z,8Z,11Z,14Z)/0:0) => Cytidine monophosphate + PE(20:5(5Z,8Z,11Z,14Z,17Z)/20:4(5Z,8Z,11Z,14Z)); enzyme: Choline/ethanolaminephosphotransferase
4. S-Adenosylmethionine + PE(20:5(5Z,8Z,11Z,14Z,17Z)/20:4(5Z,8Z,11Z,14Z)) => S-Adenosylhomocysteine + PE-NMe(20:5(5Z,8Z,11Z,14Z,17Z)/20:4(5Z,8Z,11Z,14Z)); enzyme: Phosphatidylethanolamine N-methyltransferase
5. PE-NMe(20:5(5Z,8Z,11Z,14Z,17Z)/20:4(5Z,8Z,11Z,14Z)) + S-Adenosylmethionine => PE-NMe2(20:5(5Z,8Z,11Z,14Z,17Z)/20:4(5Z,8Z,11Z,14Z)) + S-Adenosylhomocysteine; enzyme: Phosphatidylethanolamine N-methyltransferase
6. S-Adenosylmethionine + PE-NMe2(20:5(5Z,8Z,11Z,14Z,17Z)/20:4(5Z,8Z,11Z,14Z)) => S-Adenosylhomocysteine + PC(20:5(5Z,8Z,11Z,14Z,17Z)/20:4(5Z,8Z,11Z,14Z)); enzyme: Phosphatidylethanolamine N-methyltransferase
7. Choline + Adenosine triphosphate => Phosphorylcholine + Adenosine diphosphate; enzyme: Choline/ethanolamine kinase (Chka)
8. Phosphorylcholine + Cytidine triphosphate + Hydrogen Ion => CDP-Choline + Pyrophosphate; enzyme: Choline-phosphate cytidylyltransferase (Pcyt1a)
9. CDP-Choline + DG(20:5(5Z,8Z,11Z,14Z,17Z)/20:4(5Z,8Z,11Z,14Z)/0:0) => Cytidine monophosphate + Hydrogen Ion + PC(20:5(5Z,8Z,11Z,14Z,17Z)/20:4(5Z,8Z,11Z,14Z)); enzyme: Choline/ethanolaminephosphotransferase
10. Phosphorylcholine => CDP-Choline; enzyme: Choline-phosphate cytidylyltransferase A (Pcyt2)
11. PS(20:5(5Z,8Z,11Z,14Z,17Z)/20:4(5Z,8Z,11Z,14Z)) => PE(20:5(5Z,8Z,11Z,14Z,17Z)/20:4(5Z,8Z,11Z,14Z)) + Carbon dioxide; enzyme: Phosphatidylserine decarboxylase